Vitamin A metabolism in Streptococcus agalactiae FSL S3 222
Subsystem of AGORA2 Streptococcus agalactiae FSL S3 222, a genome-scale metabolic model of Streptococcus agalactiae FSL S3 222, version 2.01. It holds 4 reactions and 6 genes.

- NAD+ + All-trans-Retinol <-> H+ + NADH + All-trans-Retinal in the cytosol. Retinol Dehydrogenase (All-Trans) (EC 1.1.1.1, 1.1.1.105), encoded by SAG0020_RS0108870 or SAG0020_RS0108865 or WP_001200715.1.
- All-trans-Retinol <-> 11-cis-retinol in the cytosol. Retinol Isomerase (11-Cis) (EC 5.2.1.7), encoded by tpiA.
- Palmitoyl-CoA (n-C16:0CoA) + 11-cis-retinol <-> 11-Cis-Retinyl-Palmitate + CoA in the cytosol. Long-Chain-Alcohol O-Fatty-Acyltransferase (EC 2.3.1.75, 2.3.1.76, 2.3.1.135), encoded by SAG0020_RS0108540 or WP_032455489.1.
- Acyl coenzyme A + All-trans-Retinol <-> Retinyl Ester + CoA + H+ in the cytosol. Acyl-CoA:retinol O-acyltransferase, encoded by SAG0020_RS0108540 or WP_032455489.1.

Genes: SAG0020_RS0108540, WP_032455489.1, SAG0020_RS0108870, SAG0020_RS0108865, WP_001200715.1, tpiA